akk_GCF_018847155.1 (Zhangjyfree/fast-mic-manuscript): cob(II)yrinate a,c-diamide biosynthesis I (early cobalt insertion)
Organism: an organism or community that the file does not name
3 reactions and 1 gene.

1. S-Adenosyl-L-methionine:uroporphyrin-III C-methyltransferase, EC 2.1.1.107
   2 S-Adenosyl-L-methionine + UroporphyrinogenIII <=> H+ + 2 S-Adenosyl-homocysteine + Precorrin 2  (cytosol)
   Genes: NZ_CP072024_1_836

2. S-adenosyl-L-methionine:uroporphyrinogen-III C-methyltransferase, EC 2.1.1.107
   S-Adenosyl-L-methionine + UroporphyrinogenIII <=> H+ + S-Adenosyl-homocysteine + Precorrin 1  (cytosol)
   Genes: NZ_CP072024_1_836

3. S-adenosyl-L-methionine:precorrin-1 C-methyltransferase, EC 2.1.1.107
   S-Adenosyl-L-methionine + Precorrin 1 <=> S-Adenosyl-homocysteine + Precorrin 2  (cytosol)
   Genes: NZ_CP072024_1_836